Glycolysis / Gluconeogenesis in Streptococcus salivarius
Subsystem of 1316413.3 (emmamglass/PATHGENN), a genome-scale metabolic model of Streptococcus salivarius. It holds 27 reactions and 50 genes.
The model file names no subsystems; reactions are grouped by the subsystem or pathway that their identifiers have in BiGG, VMH, KEGG or MetaCyc, so a group may be only a fragment of its pathway.
The model names genes by KEGG entries, such as lam:LA2_04665. These are probably homologs, not this organism's own genes.

- ALPHA-D-GLUCOSE + ATP <-> 6-O-phosphonato-alpha-D-glucopyranose + ADP + H+ in the cytosol. ATP:alpha-D-glucose 6-phosphotransferase (EC 2.7.1.1, 2.7.1.2), encoded by lam:LA2_04665 or lcr:LCRIS_00900 or myl:C3E77_01360 or strs:SSAL8618_04185.
- Protein N-pros-phosphohistidine + ALPHA-D-GLUCOSE <-> Protein histidine + 6-O-phosphonato-alpha-D-glucopyranose in the cytosol. Protein-N(pai)-phosphohistidine:sugar N(pai)-phosphotransferase (EC 2.7.1.69), encoded by abae:CL176_06725.
- Salicin + Protein N-pros-phosphohistidine <-> Salicin-6P + Protein histidine in the cytosol. Protein-N(pai)-phosphohistidine:sugar N(pai)-phosphotransferase (EC 2.7.1.69), encoded by abae:CL176_06725 or cbe:Cbei_0699.
- Salicin-6P + H2O <-> Saligenin + beta-D-Glucose 6-phosphate in the cytosol. Salicin 6-phosphate glucohydrolase (EC 3.2.1.86), encoded by ssah:HSISS4_00899 or sof:NCTC11214_02786 or ssah:HSISS4_01546.
- beta-D-Glucose + ATP <-> beta-D-Glucose 6-phosphate + ADP + H+ in the cytosol. Glucokinase (EC 2.7.1.1, 2.7.1.2), encoded by lam:LA2_04665 or lcr:LCRIS_00900 or myl:C3E77_01360 or strs:SSAL8618_04185.
- Arbutin-6P + H2O <-> Quinol + beta-D-Glucose 6-phosphate in the cytosol. Arbutin 6-phosphate glucohydrolase (EC 3.2.1.86), encoded by ssah:HSISS4_00899 or sof:NCTC11214_02786 or ssah:HSISS4_01546.
- D-glucose-6-phosphate <-> beta-D-Glucose 6-phosphate in the cytosol. Glucose-6-Phosphate Isomerase (EC 5.1.3.15, 5.3.1.9), encoded by eio:H9L01_02140 or ssr:SALIVB_0210.
- beta-D-Glucose 6-phosphate <-> D-fructose-6-phosphate in the cytosol. Glucose-6-Phosphate Isomerase (EC 5.3.1.9), encoded by eio:H9L01_02140 or ssr:SALIVB_0210.
- Ursin + Protein N-pros-phosphohistidine <-> Arbutin-6P + Protein histidine in the cytosol. Protein-N(pai)-phosphohistidine:sugar N(pai)-phosphotransferase (EC 2.7.1.69), encoded by abae:CL176_06725 or cbe:Cbei_0699.
- 6-O-phosphonato-alpha-D-glucopyranose <-> 6-O-phosphonato-beta-D-fructofuranose in the cytosol. RXN-6182 (EC 5.3.1.9), encoded by eio:H9L01_02140 or ssr:SALIVB_0210.
- ATP + 6-O-phosphonato-beta-D-fructofuranose <-> ADP + H+ + 1,6-di-O-phosphonato-beta-D-fructofuranose in the cytosol. 6-phosphofructokinase (EC 2.7.1.11), encoded by stj:SALIVA_0891.
- 1,6-di-O-phosphonato-beta-D-fructofuranose <-> Glycerone-phosphate + Glyceraldehyde3-phosphate in the cytosol. 1,6-Diphosphofructose aldolase (EC 4.1.2.13), encoded by ssr:SALIVB_2030.
- Glyceraldehyde3-phosphate <-> Glycerone-phosphate in the cytosol. Triosephosphate Isomerase (EC 5.3.1.1), encoded by ssr:SALIVB_1601.
- H2O + NADP + Glyceraldehyde3-phosphate <-> NADPH + 2 H+ + 3-Phosphoglycerate in the cytosol. D-glyceraldehyde 3-phosphate:NADP+ oxidoreductase (EC 1.2.1.9), encoded by ssah:HSISS4_00702 or ssr:SALIVB_1283.
- 3-Phosphoglycerate <-> 2-Phospho-D-glycerate in the cytosol. 2-Phospho-D-glycerate 2,3-phosphomutase (EC 5.4.2.1, 5.4.2.11, 5.4.2.12), encoded by strs:SSAL8618_05235 or seqi:A6J79_07920 or ssah:HSISS4_00897 or strs:SSAL8618_04680.
- 2-Phospho-D-glycerate <-> Phosphoenolpyruvate + H2O in the cytosol. 14-3-2-protein (EC 4.2.1.11), encoded by ssr:SALIVB_1438.
- ADP + Phosphoenolpyruvate + H+ <-> ATP + Pyruvate in the cytosol. ATP:pyruvate 2-O-phosphotransferase (EC 2.7.1.40), encoded by ssr:SALIVB_1191.
- TPP + Pyruvate + H+ -> 2-Hydroxyethyl-ThPP + CO2 in the cytosol. pyruvate dehydrogenase E1 component alpha subunit (EC 1.2.4.1, 2.2.1.6, 4.1.1.1), encoded by salt:AO058_01055 or ssah:HSISS4_00911 or ppd:Ppro_1027 or strs:SSAL8618_09570 or ssah:HSISS4_01025 or stf:Ssal_00133 or spy:SPy_1026 or ssah:HSISS4_00912.
- Lipoamide + 2-Hydroxyethyl-ThPP <-> TPP + S-Acetyldihydrolipoamide in the cytosol. 2-(alpha-Hydroxyethyl)thiamine diphosphate:lipoamide (EC 1.2.4.1), encoded by salt:AO058_01055 or ssah:HSISS4_00911 or ppd:Ppro_1027 or spy:SPy_1026 or ssah:HSISS4_00912.
- Dihydrolipoamide + Acetyl-CoA <-> CoA + S-Acetyldihydrolipoamide in the cytosol. DIHYDLIPACETRANS-RXN (EC 2.3.1.12), encoded by strs:SSAL8618_05320 or ssah:HSISS4_00603.
- L-Lactate + NAD <-> NADH + Pyruvate + H+ in the cytosol. (S)-Lactate:NAD+ oxidoreductase (EC 1.1.1.27), encoded by ssah:HSISS4_00561 or ssr:SALIVB_0824.
- ATP + 3-Phosphoglycerate <-> ADP + 1,3-Bisphospho-D-glycerate in the cytosol. 3-PGK (EC 2.7.2.3), encoded by dsd:GD606_04755 or ssr:SALIVB_1914.
- NAD + Phosphate + Glyceraldehyde3-phosphate <-> NADH + H+ + 1,3-Bisphospho-D-glycerate in the cytosol. 3-phosphoglyceraldehyde dehydrogenase (EC 1.2.1.12, 1.2.1.59), encoded by ssah:HSISS4_01688.
- Ethanol + NAD <-> Acetaldehyde + NADH + H+ in the cytosol. ALCOHOL-DEHYDROG-RXN (EC 1.1.1.1, 1.1.1.71), encoded by btc:CT43_CH3435 or ene:ENT_01630 or ssah:HSISS4_01053 or ssah:HSISS4_01783 or ste:STER_0949.
- D-Glucose <-> beta-D-Glucose in the cytosol. Aldose 1-epimerase (EC 5.1.3.3), encoded by ssah:HSISS4_01239 or ssv:SSU98_0443.
- Dihydrolipoamide-E + NAD <-> Enzyme N6-(lipoyl)lysine + NADH + H+ in the cytosol. Enzyme N6-(Dihydrolipoyl)Lysine:Nad+ Oxidoreductase; Dihydrolipoyl Dehydrogenase (EC 1.8.1.4), encoded by ssah:HSISS4_00914 or ssah:HSISS4_00600.
- Glucose-1-phosphate <-> D-glucose-6-phosphate in the cytosol. Phosphoglucomutase (EC 5.4.2.2, 5.4.2.5), encoded by scp:HMPREF0833_10457 or ssah:HSISS4_01102 or stj:SALIVA_1246 or salx:SALLE_v1c03860.

Genes: lam:LA2_04665, lcr:LCRIS_00900, myl:C3E77_01360, strs:SSAL8618_04185, ssr:SALIVB_1438, strs:SSAL8618_05235, seqi:A6J79_07920, ssah:HSISS4_00897, strs:SSAL8618_04680, salt:AO058_01055, ssah:HSISS4_00911, ppd:Ppro_1027, strs:SSAL8618_09570, ssah:HSISS4_01025, stf:Ssal_00133, spy:SPy_1026, ssah:HSISS4_00912, strs:SSAL8618_05320, ssah:HSISS4_00603, btc:CT43_CH3435, ene:ENT_01630, ssah:HSISS4_01053, ssah:HSISS4_01783, ste:STER_0949, ssah:HSISS4_01239, ssv:SSU98_0443, ssah:HSISS4_00914, ssah:HSISS4_00600, ssr:SALIVB_2030, abae:CL176_06725, cbe:Cbei_0699, ssah:HSISS4_00899, sof:NCTC11214_02786, ssah:HSISS4_01546, scp:HMPREF0833_10457, ssah:HSISS4_01102, stj:SALIVA_1246, salx:SALLE_v1c03860, eio:H9L01_02140, ssr:SALIVB_0210, ssr:SALIVB_1601, ssah:HSISS4_00702, ssr:SALIVB_1283, stj:SALIVA_0891, ssah:HSISS4_00561, ssr:SALIVB_0824, ssr:SALIVB_1191, ssah:HSISS4_01688, dsd:GD606_04755, ssr:SALIVB_1914